Purine metabolism in Pedobacter saltans (strain ATCC 51119 / DSM 12145 / JCM 21818 / LMG 10337 / NBRC 100064 / NCIMB 13643)
Subsystem of Path2Models BMID000000140509, a genome-scale metabolic model of Pedobacter saltans (strain ATCC 51119 / DSM 12145 / JCM 21818 / LMG 10337 / NBRC 100064 / NCIMB 13643). It holds 85 reactions and 89 genes.
The model assigns no subsystems; reactions are grouped by the KEGG pathway of their KEGG reaction, so a group may be only a fragment of its pathway. Arrows are two-way because the pipeline did not curate directions.

1. ATP:pyruvate 2-O-phosphotransferase (MNXR4545_i), EC 2.7.1.40
   pyruvate + ATP <-> H(+) + ADP + phosphoenolpyruvate  (intracellular)
   Genes: Pedsa_2759 or Pedsa_3605 or MetaCyc_GHB2_2819_MONOMER

2. GTP:pyruvate 2-O-phosphotransferase (MNXR59149_i), EC 2.7.1.40
   H(+) + pyruvate + GTP <-> H(+) + GDP(2-) + phosphoenolpyruvate  (intracellular)
   Genes: Pedsa_2759 or Pedsa_3605

3. 2'-Deoxyguanosine 5'-diphosphate:oxidized-thioredoxin 2'-oxidoreductase (MNXR55888_i), EC 1.17.4.1
   thioredoxin + GDP(2-) <-> thioredoxin disulfide + H2O + dGDP  (intracellular)
   Genes: Pedsa_1249 or Pedsa_1250 or Pedsa_1494 or MetaCyc_GHB2_1273_MONOMER or MetaCyc_GHB2_1274_MONOMER

4. ATP:dGMP phosphotransferase (MNXR55214_i), EC 2.7.4.12, 2.7.4.8
   dGDP + ADP <-> ATP + dGMP(2-)  (intracellular)
   Genes: Pedsa_2744

5. 2'-Deoxyguanosine 5'-monophosphate phosphohydrolase (MNXR3881_i), EC 3.1.3.2, 3.1.3.31, 3.1.3.5, 3.1.3.6, 3.6.1.11
   H2O + dGMP(2-) <-> 2'-deoxyguanosine + phosphate  (intracellular)
   Genes: Pedsa_0276 or Pedsa_3665

6. Deoxyguanosine:orthophosphate ribosyltransferase (MNXR4525_i), EC 2.4.2.1, 2.4.2.4
   guanine + 2-deoxy-alpha-D-ribose 1-phosphate(2-) <-> 2'-deoxyguanosine + phosphate  (intracellular)
   Genes: Pedsa_1335

7. dGTP triphosphohydrolase (MNXR3905_i), EC 3.1.5.1
   H2O + dGTP(3-) <-> H(+) + triphosphate(4-) + 2'-deoxyguanosine  (intracellular)
   Genes: Pedsa_0027 or MetaCyc_GHB2_27_MONOMER

8. ATP:deoxyguanosine 5'-phosphotransferase (MNXR1527_i), EC 2.7.1.113, 2.7.1.74
   H(+) + dGMP(2-) + ADP <-> ATP + 2'-deoxyguanosine  (intracellular)
   Genes: Pedsa_0276 or Pedsa_3665

9. 2'-Deoxyguanosine 5'-triphosphate diphosphohydrolase (MNXR3894_i), EC 3.5.4.25, 3.6.1.-, 3.6.1.19, 3.6.1.23, 3.6.1.55, 3.6.1.56
   H2O + dGTP(3-) <-> H(+) + diphosphate(3-) + dGMP(2-)  (intracellular)
   Genes: Pedsa_2109 or Pedsa_3438

10. 5-phosphoribosylamine:diphosphate phospho-alpha-D-ribosyltransferase (glutamate-amidating) (MNXR55597_i), EC 2.4.2.14
   H2O + L-glutamine zwitterion + 5-phosphoribosyl diphosphate <-> diphosphate(3-) + 5-phosphonato-D-ribosylaminium(1-) + L-glutamate  (intracellular)
   Genes: Pedsa_1942 or MetaCyc_GHB2_1972_MONOMER

11. Xanthosine-5'-phosphate:L-glutamine amido-ligase (AMP-forming) (MNXR32727_i), EC 6.3.4.1, 6.3.5.2
   H2O + 5'-xanthylate(2-) + ATP + L-glutamine zwitterion <-> 2 H(+) + diphosphate(3-) + GMP(3-) + AMP + L-glutamate  (intracellular)
   Genes: Pedsa_1938 or MetaCyc_GHB2_1968_MONOMER

12. 5'-Phosphoribosylformylglycinamide:L-glutamine amido-ligase (ADP-forming) (MNXR55855_i), EC 6.3.5.3
   H2O + ATP + L-glutamine zwitterion + N(2)-formyl-N(1)-(5-phospho-D-ribosyl)glycinamide(2-) <-> H(+) + 2-(Formamido)-N1-(5-prime-phosphoribosyl)acetamidine + ADP + L-glutamate + phosphate  (intracellular)
   Genes: Pedsa_1305 or MetaCyc_GHB2_1329_MONOMER

13. 2-(Formamido)-N1-(5-phosphoribosyl)acetamidine cyclo-ligase (ADP-forming) (MNXR55853_i), EC 6.3.3.1
   H(+) + ATP + 2-(Formamido)-N1-(5-prime-phosphoribosyl)acetamidine <-> H(+) + 5-amino-1-(5-phosphonato-D-ribosyl)imidazol-3-ium + ADP + phosphate  (intracellular)
   Genes: Pedsa_1221 or MetaCyc_GHB2_1245_MONOMER

14. 5-amino-1-(5-phospho-D-ribosyl)imidazole:carbon-dioxide ligase (ADP-forming) (MNXR590_i), EC 6.3.4.18
   2 H(+) + 5-carboxylatoamino-1-(5-O-phosphonato-D-ribosyl)imidazole(3-) + ADP + phosphate <-> ATP + 5-amino-1-(5-phosphonato-D-ribosyl)imidazol-3-ium + bicarbonate  (intracellular)
   Genes: Pedsa_1345 or MetaCyc_GHB2_1370_MONOMER

15. 1-(5-phospho-D-ribosyl)-5-amino-4-imidazolecarboxylate carboxy-lyase (MNXR592_i), EC 4.1.1.21
   2 H(+) + 5-amino-1-(5-phosphonato-D-ribosyl)imidazole-4-carboxylate <-> CO(2) + 5-amino-1-(5-phosphonato-D-ribosyl)imidazol-3-ium  (intracellular)
   Genes: MetaCyc_GHB2_1370_MONOMER or MetaCyc_GHB2_1371_MONOMER

16. 2-oxo-4-hydroxy-4-carboxy-5-ureidoimidazoline decarboxylase (MNXR60197_i), EC 4.1.1.-, 4.1.1.n1
   H(+) + 5-hydroxy-2-oxo-4-ureido-2,5-dihydro-1H-imidazole-5-carboxylate <-> CO(2) + Allantoin  (intracellular)

17. ATP:carbamate phosphotransferase (MNXR1064_i), EC 2.7.2.2
   2 H(+) + carbamoyl phosphate(2-) + ADP <-> CO(2) + NH4(+) + ATP  (intracellular)

18. Xanthosine-5'-phosphate:ammonia ligase (AMP-forming) (MNXR2788_i), EC 6.3.4.1, 6.3.5.2
   2 H(+) + diphosphate(3-) + GMP(3-) + AMP <-> NH4(+) + 5'-xanthylate(2-) + ATP  (intracellular)
   Genes: Pedsa_1938 or MetaCyc_GHB2_1968_MONOMER

19. Guanine aminohydrolase (MNXR2844_i), EC 3.5.4.3
   H(+) + H2O + guanine <-> NH4(+) + 9H-xanthine  (intracellular)
   Genes: MetaCyc_GHB2_2288_MONOMER

20. Adenosine aminohydrolase (MNXR466_i), EC 3.5.4.4
   H(+) + H2O + adenosine <-> NH4(+) + inosine  (intracellular)

21. Inosine 5'-monophosphate phosphohydrolase (MNXR3873_i), EC 3.1.3.1, 3.1.3.31, 3.1.3.5
   inosine + phosphate <-> IMP(2-) + H2O  (intracellular)
   Genes: Pedsa_0276 or Pedsa_3665 or MetaCyc_GHB2_3920_MONOMER or MetaCyc_GHB2_3731_MONOMER

22. IMP:L-aspartate ligase (GDP-forming) (MNXR54990_i), EC 6.3.4.4
   H(+) + IMP(2-) + L-aspartate(1-) + GTP <-> 2 H(+) + GDP(2-) + N(6)-(1,2-dicarboxylatoethyl)-AMP(4-) + phosphate  (intracellular)
   Genes: Pedsa_2023 or MetaCyc_GHB2_2054_MONOMER

23. N6-(1,2-dicarboxyethyl)AMP AMP-lyase (fumarate-forming) (MNXR514_i), EC 4.3.2.2
   AMP + fumarate(2-) <-> N(6)-(1,2-dicarboxylatoethyl)-AMP(4-)  (intracellular)
   Genes: Pedsa_1738 or MetaCyc_GHB2_1767_MONOMER

24. ATP:GMP phosphotransferase (MNXR55568_i), EC 2.7.4.8
   H(+) + GMP(3-) + ATP <-> GDP(2-) + ADP  (intracellular)
   Genes: Pedsa_2744 or MetaCyc_GHB2_2804_MONOMER

25. polyribonucleotide:phosphate guanylyltransferase (MNXR59154_i), EC 2.7.7.8
   A 3'-phosphopolynucleotide + phosphate <-> GDP(2-) + A 3'-phosphopolynucleotide  (intracellular)
   Genes: Pedsa_1065

26. polyribonucleotide:phosphate adenylyltransferase (MNXR59152_i), EC 2.7.7.8
   A 3'-phosphopolynucleotide + phosphate <-> A 3'-phosphopolynucleotide + ADP  (intracellular)
   Genes: Pedsa_1065

27. ATP:polynucleotide adenylyltransferase (MNXR59150_i), EC 2.7.7.19, 2.7.7.48, 2.7.7.6
   ATP + A 3'-phosphopolynucleotide <-> diphosphate(3-) + A 3'-phosphopolynucleotide  (intracellular)
   Genes: Pedsa_2121 or Pedsa_2263 or Pedsa_2264

28. GTP:RNA guanylyltransferase (DNA-directed) (MNXR59156_i), EC 2.7.7.48, 2.7.7.6
   A 3'-phosphopolynucleotide + GTP <-> diphosphate(3-) + A 3'-phosphopolynucleotide  (intracellular)
   Genes: Pedsa_2121 or Pedsa_2263 or Pedsa_2264

29. Deoxyadenosine 5'-triphosphate:DNA deoxynucleotidyltransferase (DNA-directed) (MNXR14582_i), EC 2.7.7.7
   diphosphate(3-) + DNA <-> dATP + DNA  (intracellular)
   Genes: Pedsa_0165 or Pedsa_1185 or Pedsa_1208 or Pedsa_1501 or Pedsa_2295 or Pedsa_2830 or Pedsa_3085 or Pedsa_3774

30. ATP:dADP phosphotransferase (MNXR55765_i), EC 2.7.4.6
   ATP + dADP <-> dATP + ADP  (intracellular)
   Genes: Pedsa_3605 or Pedsa_2759 or MetaCyc_GHB2_3670_MONOMER

31. dATP:pyruvate 2-O-phosphotransferase (MNXR59224_i), EC 2.7.1.40
   pyruvate + dATP <-> H(+) + dADP + phosphoenolpyruvate  (intracellular)
   Genes: Pedsa_2759 or Pedsa_3605

32. 2'-Deoxyadenosine 5'-diphosphate:oxidized-thioredoxin 2'-oxidoreductase (MNXR55886_i), EC 1.17.4.1
   thioredoxin + ADP <-> thioredoxin disulfide + H2O + dADP  (intracellular)
   Genes: Pedsa_1249 or Pedsa_1250 or Pedsa_1494 or MetaCyc_GHB2_1273_MONOMER or MetaCyc_GHB2_1274_MONOMER or MetaCyc_GHB2_1523_MONOMER

33. ATP:dAMP phosphotransferase (MNXR55198_i), EC 2.7.4.11, 2.7.4.3
   dADP + ADP <-> ATP + dAMP  (intracellular)
   Genes: Pedsa_2338

34. 2'-Deoxyadenosine 5'-monophosphate phosphohydrolase (MNXR3879_i), EC 3.1.3.5
   H2O + dAMP <-> 2'-deoxyadenosine + phosphate  (intracellular)
   Genes: Pedsa_0276 or Pedsa_3665

35. Deoxyadenosine:orthophosphate ribosyltransferase (MNXR4523_i), EC 2.4.2.1, 2.4.2.4
   adenine + 2-deoxy-alpha-D-ribose 1-phosphate(2-) <-> 2'-deoxyadenosine + phosphate  (intracellular)
   Genes: Pedsa_1335 or MetaCyc_GHB2_1360_MONOMER

36. ATP:deoxyadenosine 5'-phosphotransferase (MNXR1405_i), EC 2.7.1.74, 2.7.1.76
   H(+) + dAMP + ADP <-> ATP + 2'-deoxyadenosine  (intracellular)
   Genes: Pedsa_0276 or Pedsa_3665

37. Deoxyadenosine aminohydrolase (MNXR1403_i), EC 3.5.4.17, 3.5.4.4
   H(+) + H2O + 2'-deoxyadenosine <-> NH4(+) + 2'-deoxyinosine  (intracellular)

38. Deoxyinosine:orthophosphate ribosyltransferase (MNXR4527_i), EC 2.4.2.1, 2.4.2.4
   hypoxanthine + 2-deoxy-alpha-D-ribose 1-phosphate(2-) <-> phosphate + 2'-deoxyinosine  (intracellular)
   Genes: Pedsa_1335

39. dGTP:pyruvate 2-O-phosphotransferase (MNXR59293_i), EC 2.7.1.40
   pyruvate + dGTP(3-) <-> H(+) + dGDP + phosphoenolpyruvate  (intracellular)
   Genes: Pedsa_2759 or Pedsa_3605

40. ATP:dGDP phosphotransferase (MNXR55762_i), EC 2.7.4.6
   H(+) + ATP + dGDP <-> dGTP(3-) + ADP  (intracellular)
   Genes: Pedsa_3605 or Pedsa_2759 or MetaCyc_GHB2_3670_MONOMER

41. Deoxyguanosine 5'-triphosphate:DNA deoxynucleotidyltransferase (DNA-directed) (MNXR14583_i), EC 2.7.7.7
   diphosphate(3-) + DNA <-> dGTP(3-) + DNA  (intracellular)
   Genes: Pedsa_0165 or Pedsa_1185 or Pedsa_1208 or Pedsa_1501 or Pedsa_2295 or Pedsa_2830 or Pedsa_3085 or Pedsa_3774

42. AMP:diphosphate phospho-D-ribosyltransferase (MNXR54984_i), EC 2.4.2.7, 2.4.2.8
   adenine + 5-phosphoribosyl diphosphate <-> diphosphate(3-) + AMP  (intracellular)
   Genes: Pedsa_2275 or MetaCyc_GHB2_2315_MONOMER

43. IMP:diphosphate phospho-D-ribosyltransferase (MNXR55640_i), EC 2.4.2.8
   hypoxanthine + 5-phosphoribosyl diphosphate <-> diphosphate(3-) + IMP(2-)  (intracellular)
   Genes: Pedsa_3015 or MetaCyc_GHB2_3075_MONOMER

44. IMP:NAD+ oxidoreductase (MNXR3100_i), EC 1.1.1.205
   H(+) + NADH(2-) + 5'-xanthylate(2-) <-> IMP(2-) + H2O + NAD(+)  (intracellular)
   Genes: Pedsa_1136 or MetaCyc_GHB2_1160_MONOMER

45. Inosine 5'-triphosphate pyrophosphohydrolase (MNXR3904_i), EC 3.6.1.-, 3.6.1.19, 3.6.1.8
   H2O + ITP(3-) <-> H(+) + diphosphate(3-) + IMP(2-)  (intracellular)
   Genes: Pedsa_2109 or Pedsa_3438

46. IMP 1,2-hydrolase (decyclizing) (MNXR3099_i), EC 2.1.2.3, 3.5.4.10
   IMP(2-) + H2O <-> 5-formamido-1-(5-phospho-D-ribosyl)imidazole-4-carboxamide(2-)  (intracellular)
   Genes: Pedsa_0048 or MetaCyc_GHB2_48_MONOMER

47. 10-Formyltetrahydrofolate:5'-phosphoribosyl-5-amino-4-imidazolecarboxamide formyltransferase (MNXR588_i), EC 2.1.2.3
   10-formyltetrahydrofolate(2-) + 5-amino-1-(5-phospho-D-ribosyl)imidazole-4-carboxamide(2-) <-> 5-formamido-1-(5-phospho-D-ribosyl)imidazole-4-carboxamide(2-) + (6S)-5,6,7,8-tetrahydrofolate  (intracellular)
   Genes: Pedsa_0048 or Pedsa_2160 or MetaCyc_GHB2_48_MONOMER

48. 5-formaminoimidazole-4-carboxamide-1-beta-D-ribofuranosyl 5'-monophosphate synthetase (MNXR589_i), EC 6.3.4.-
   ATP + 5-amino-1-(5-phospho-D-ribosyl)imidazole-4-carboxamide(2-) + formate <-> 5-formamido-1-(5-phospho-D-ribosyl)imidazole-4-carboxamide(2-) + ADP + phosphate  (intracellular)
   Genes: Pedsa_0048

49. 10-Formyltetrahydrofolate:5'-phosphoribosylglycinamide formyltransferase (MNXR2551_i), EC 2.1.2.2
   H(+) + N(2)-formyl-N(1)-(5-phospho-D-ribosyl)glycinamide(2-) + (6S)-5,6,7,8-tetrahydrofolate <-> 10-formyltetrahydrofolate(2-) + N(1)-(5-phospho-D-ribosyl)glycinamide(1-)  (intracellular)
   Genes: Pedsa_2160 or Pedsa_0048 or MetaCyc_GHB2_2192_MONOMER

50. 5-Phospho-D-ribosylamine:glycine ligase (ADP-forming) (MNXR4421_i), EC 6.3.4.13
   H(+) + N(1)-(5-phospho-D-ribosyl)glycinamide(1-) + ADP + phosphate <-> glycine + ATP + 5-phosphonato-D-ribosylaminium(1-)  (intracellular)
   Genes: Pedsa_3557 or MetaCyc_GHB2_3622_MONOMER

51. 5'-Inosinate phosphoribohydrolase (MNXR56494_i), EC 3.2.2.12
   hypoxanthine + D-ribose 5-phosphate <-> IMP(2-) + H2O  (intracellular)
   Genes: Pedsa_3015

52. XMP:pyrophosphate phosphoribosyltransferase (MNXR56050_i), EC 2.4.2.22, 2.4.2.8
   9H-xanthine + 5-phosphoribosyl diphosphate <-> diphosphate(3-) + 5'-xanthylate(2-)  (intracellular)
   Genes: Pedsa_3015

53. GMP:diphosphate 5-phospho-alpha-D-ribosyltransferase (MNXR55611_i), EC 2.4.2.22, 2.4.2.7, 2.4.2.8
   guanine + 5-phosphoribosyl diphosphate <-> diphosphate(3-) + GMP(3-)  (intracellular)
   Genes: Pedsa_3015 or Pedsa_2275 or MetaCyc_GHB2_3075_MONOMER

54. Guanosine 5'-monophosphate phosphohydrolase (MNXR3882_i), EC 3.1.3.1, 3.1.3.2, 3.1.3.25, 3.1.3.31, 3.1.3.5, 3.1.3.6, 3.6.1.11
   guanosine + phosphate <-> GMP(3-) + H2O  (intracellular)
   Genes: Pedsa_0276 or Pedsa_3665 or MetaCyc_GHB2_3920_MONOMER or MetaCyc_GHB2_3731_MONOMER

55. GTP diphosphohydrolase (diphosphate-forming) (MNXR3897_i), EC 3.5.4.25, 3.6.1.19, 3.6.1.55, 3.6.1.8, 3.6.1.9
   H2O + GTP <-> H(+) + diphosphate(3-) + GMP(3-)  (intracellular)
   Genes: Pedsa_2109 or Pedsa_3438

56. ATP:sulfate adenylyltransferase (MNXR4764_i), EC 2.7.7.4
   H(+) + ATP + sulfate <-> diphosphate(3-) + adenosine 5'-phosphosulfate  (intracellular)
   Genes: Pedsa_0239 or Pedsa_0240 or MetaCyc_GHB2_246_MONOMER or MetaCyc_GHB2_247_MONOMER

57. ATP:adenylylsulfate 3'-phosphotransferase (MNXR513_i), EC 2.7.1.25
   H(+) + 3'-phosphoadenosine-5'-phosphosulfate + ADP <-> adenosine 5'-phosphosulfate + ATP  (intracellular)
   Genes: MetaCyc_GHB2_247_MONOMER

58. XTP pyrophosphohydrolase (MNXR3896_i), EC 3.6.1.-, 3.6.1.19
   H(+) + diphosphate(3-) + 5'-xanthylate(2-) <-> XTP(3-) + H2O  (intracellular)
   Genes: Pedsa_2109 or Pedsa_3438

59. 2'-Deoxyinosine-5'-triphosphate pyrophosphohydrolase (MNXR55792_i), EC 3.6.1.-, 3.6.1.19
   dITP + H2O <-> H(+) + diphosphate(3-) + dIMP  (intracellular)
   Genes: Pedsa_2109 or Pedsa_3438

60. 1-(5'-Phosphoribosyl)-5-amino-4-imidazolecarboxamide:pyrophosphate phosphoribosyltransferase (MNXR54985_i), EC 2.4.2.7
   5-phosphoribosyl diphosphate + 5-amino-4-imidazolecarboxyamide <-> diphosphate(3-) + 5-amino-1-(5-phospho-D-ribosyl)imidazole-4-carboxamide(2-)  (intracellular)
   Genes: Pedsa_2275

61. 1-(5'-Phosphoribosyl)-5-amino-4-(N-succinocarboxamide)-imidazole AMP-lyase (MNXR515_i), EC 4.3.2.2
   (2S)-2-[5-amino-1-(5-O-phosphonato-beta-D-ribosyl)imidazole-4-carboxamido]succinate <-> 5-amino-1-(5-phospho-D-ribosyl)imidazole-4-carboxamide(2-) + fumarate(2-)  (intracellular)
   Genes: Pedsa_1738 or MetaCyc_GHB2_1767_MONOMER

62. guanosine-3',5'-bis(diphosphate) 3'-diphosphohydrolase (MNXR55843_i), EC 3.1.7.2
   H(+) + guanosine 3',5'-bis(diphosphate) + H2O <-> diphosphate(3-) + GDP(2-)  (intracellular)
   Genes: MetaCyc_GHB2_2052_MONOMER

63. ATP:GDP phosphotransferase (MNXR55757_i), EC 2.7.4.6, 2.7.4.8
   H(+) + GTP + ADP <-> ATP + GDP(2-)  (intracellular)
   Genes: Pedsa_3605 or Pedsa_2759

64. GTP phosphohydrolase (MNXR55786_i), EC 3.6.1.15, 3.6.1.3, 3.6.1.5, 3.6.5.-, 3.6.5.1, 3.6.5.2, 3.6.5.3, 3.6.5.4, 3.6.5.5, 3.6.5.6, 3.6.5.n1
   H(+) + H2O + GTP <-> H(+) + GDP(2-) + phosphate  (intracellular)
   Genes: MetaCyc_GHB2_3405_MONOMER or MetaCyc_GHB2_3458_MONOMER

65. Xanthosine 5'-phosphate phosphohydrolase (MNXR3872_i), EC 3.1.3.5
   H2O + 5'-xanthylate(2-) <-> xanthosine + phosphate  (intracellular)
   Genes: Pedsa_0276 or Pedsa_3665 or MetaCyc_GHB2_3920_MONOMER or MetaCyc_GHB2_3731_MONOMER

66. Xanthosine:orthophosphate ribosyltransferase (MNXR4528_i), EC 2.4.2.-, 2.4.2.1
   9H-xanthine + alpha-D-ribose 1-phosphate(2-) <-> xanthosine + phosphate  (intracellular)
   Genes: Pedsa_1335 or MetaCyc_GHB2_1360_MONOMER

67. inosine:phosphate alpha-D-ribosyltransferase (MNXR4526_i), EC 2.4.2.1, 2.4.2.15, 2.4.2.44
   hypoxanthine + alpha-D-ribose 1-phosphate(2-) <-> inosine + phosphate  (intracellular)
   Genes: Pedsa_1335

68. ATP:D-ribose-5-phosphate diphosphotransferase (MNXR55861_i), EC 2.7.6.1
   H(+) + AMP + 5-phosphoribosyl diphosphate <-> ATP + D-ribose 5-phosphate  (intracellular)
   Genes: Pedsa_2657 or MetaCyc_GHB2_2009_MONOMER or MetaCyc_GHB2_2715_MONOMER

69. AMP phosphoribohydrolase (MNXR55044_i), EC 3.2.2.4
   adenine + D-ribose 5-phosphate <-> AMP + H2O  (intracellular)
   Genes: Pedsa_1865 or MetaCyc_GHB2_1894_MONOMER

70. 1-(5-Phosphoribosyl)-5-amino-4-carboxyimidazole:L-aspartate ligase (ADP-forming) (MNXR4425_i), EC 6.3.2.6
   H(+) + (2S)-2-[5-amino-1-(5-O-phosphonato-beta-D-ribosyl)imidazole-4-carboxamido]succinate + ADP + phosphate <-> ATP + L-aspartate(1-) + 5-amino-1-(5-phosphonato-D-ribosyl)imidazole-4-carboxylate  (intracellular)
   Genes: Pedsa_0600 or Pedsa_1133 or MetaCyc_GHB2_612_MONOMER or MetaCyc_GHB2_1157_MONOMER

71. 5-carboxyamino-1-(5-phospho-D-ribosyl)imidazole carboxymutase (MNXR591_i), EC 5.4.99.18
   5-amino-1-(5-phosphonato-D-ribosyl)imidazole-4-carboxylate <-> 5-carboxylatoamino-1-(5-O-phosphonato-D-ribosyl)imidazole(3-)  (intracellular)
   Genes: Pedsa_1346 or MetaCyc_GHB2_1371_MONOMER

72. ATP:ADP phosphatransferase (MNXR883_i), EC 2.4.2.12, 2.7.4.6, 3.6.4.10
   ATP + ADP <-> ATP + ADP  (intracellular)
   Genes: Pedsa_3605 or Pedsa_2759

73. ATP:AMP phosphotransferase (MNXR479_i), EC 2.7.4.3
   AMP + ATP <-> 2 ADP  (intracellular)
   Genes: Pedsa_2338 or MetaCyc_GHB2_2384_MONOMER

74. ATP:IDP phosphotransferase (MNXR55766_i), EC 2.7.4.6
   H(+) + ATP + IDP <-> ITP(3-) + ADP  (intracellular)
   Genes: Pedsa_3605

75. 5-hydroxyisourate amidohydrolase (MNXR8375_i), EC 3.5.2.17
   H(+) + 5-hydroxy-2-oxo-4-ureido-2,5-dihydro-1H-imidazole-5-carboxylate <-> 5-hydroxyisouric acid + H2O  (intracellular)
   Genes: Pedsa_2216 or MetaCyc_GHB2_2248_MONOMER

76. guanosine 3'-diphosphate 5'-triphosphate 5'-phosphohydrolase (MNXR55609_i), EC 3.6.1.11, 3.6.1.40
   2 H(+) + guanosine 3',5'-bis(diphosphate) + phosphate <-> H(+) + guanosine 3'-diphosphate 5'-triphosphate + H2O  (intracellular)
   Genes: Pedsa_0148 or Pedsa_1737

77. ATP:GTP 3'-diphosphotransferase (MNXR55610_i), EC 2.7.6.5
   H(+) + AMP + guanosine 3'-diphosphate 5'-triphosphate <-> ATP + GTP  (intracellular)
   Genes: Pedsa_2021 or MetaCyc_GHB2_2052_MONOMER

78. ATP:dIDP phosphotransferase (MNXR55758_i), EC 2.7.4.6
   dIDP + ATP <-> dITP + ADP  (intracellular)
   Genes: Pedsa_3605

79. ATP:adenosine 5'-phosphotransferase (MNXR486_i), EC 2.7.1.20, 2.7.1.74
   H(+) + AMP + ADP <-> adenosine + ATP  (intracellular)
   Genes: Pedsa_0276 or Pedsa_3665

80. Adenosine 5'-monophosphate phosphohydrolase (MNXR3880_i), EC 3.1.3.1, 3.1.3.2, 3.1.3.31, 3.1.3.5, 3.1.3.6, 3.6.1.11, 3.6.1.5, 3.6.1.9
   adenosine + phosphate <-> AMP + H2O  (intracellular)
   Genes: Pedsa_0276 or Pedsa_3665 or MetaCyc_GHB2_3920_MONOMER or MetaCyc_GHB2_3731_MONOMER

81. Adenosine:phosphate alpha-D-ribosyltransferase (MNXR4522_i), EC 2.4.2.1, 2.4.2.28
   adenosine + phosphate <-> adenine + alpha-D-ribose 1-phosphate(2-)  (intracellular)
   Genes: Pedsa_1335 or MetaCyc_GHB2_1360_MONOMER

82. Adenosine ribohydrolase (MNXR56080_i), EC 3.2.2.1, 3.2.2.7, 3.2.2.8
   H2O + adenosine <-> adenine + beta-D-ribose  (intracellular)
   Genes: Pedsa_1335

83. guanosine:phosphate alpha-D-ribosyltransferase (MNXR4524_i), EC 2.4.2.1, 2.4.2.15
   guanine + alpha-D-ribose 1-phosphate(2-) <-> guanosine + phosphate  (intracellular)
   Genes: Pedsa_1335

84. (S)-ureidoglycolate urea-lyase (glyoxylate-forming) (MNXR5684_i), EC 4.3.2.3
   urea + glyoxylate <-> (-)-ureidoglycolate  (intracellular)
   Genes: MetaCyc_GHB2_495_MONOMER

85. ATP phosphohydrolase (MNXR892_i), EC 3.6.3.6
   H2O + ATP <-> H(+) + ADP + phosphate  (intracellular)
   Genes: MetaCyc_GHB2_3644_MONOMER or MetaCyc_GHB2_3506_MONOMER